Model Exported from COBRA Toolbox (emilpaulitz/PCM): MetaCyc:pyrimidine deoxyribonucleotides de novo biosynthesis II
Organism: an organism or community that the file does not name
5 reactions and 1 gene.

reaction | equation | compartment | EC | gene rule | PMID
ATP:dTDP phosphotransferase | Adenosine 5-triphosphate + H+, proton + dTDP → Adenosine 5-diphosphate + dTTP | chloroplast | - | ATCol_0_5G60300 | -
ATP:dTDP phosphotransferase (reversible) | Adenosine 5-diphosphate + dTTP → Adenosine 5-triphosphate + H+, proton + dTDP | chloroplast | - | ATCol_0_5G60300 | -
dUTP nucleotidohydrolase | H2O, water + H+, proton + dUTP → Diphosphate, Pyrophosphate + dUMP | chloroplast | - | - | -
UTP:formate 2'-oxidoreductase | Formate + Uridine triphosphate + H+, proton → H2O, water + dUTP + CO2, carbon dioxide | chloroplast | - | - | -
dCTP aminohydrolase | H2O, water + dCTP → 3 H+, proton + dUTP + Ammonia | chloroplast | - | - | -